Pseudomonas aeruginosa UCBPP-PA14 (sidrho/Capstone-modeling): Rhamnolipid synthesis
Organism: Pseudomonas aeruginosa UCBPP-PA14
3 reactions and 3 genes.

- 2 H+ + dTDP-4-oxo-L-rhamnose + 3-hydroxydecanoyl-3-hydroxydecanoate <-> dTDP + L-rhamnosyl-3-hydroxydecanoyl-3-hydroxydecanoate in the cytosol. rhamnosyltransferase chain B, encoded by rhlB.
- 2 H+ + dTDP-4-oxo-L-rhamnose + L-rhamnosyl-3-hydroxydecanoyl-3-hydroxydecanoate <-> dTDP + L-rhamnosyl-Lrhamnosyl-3-hydroxydecanoyl-3-hydroxydecanoate in the cytosol. rhamnosyltransferase 2, encoded by rhlC.
- CoA + (R)-3-Hydroxydecanoyl-[acyl-carrier protein] <-> (S)-Hydroxydecanoyl-CoA + ACP in the cytosol. rhamnosyltransferase chain A, encoded by rhlA.

Genes: rhlC, rhlB, rhlA